1200721.0 (lanl/friendlyNets): Nitrogen metabolism
Organism: Lachnospiraceae bacterium RM5
3 reactions and 2 genes.
The model file names no subsystems; reactions are grouped by the subsystem or pathway that their identifiers have in BiGG, VMH, KEGG or MetaCyc, so a group may be only a fragment of its pathway.

reaction | equation | compartment | EC | gene rule | PMID
rxn00102_c0: carbonate hydro-lyase (carbon-dioxide-forming) | H+ + H2CO3 <=> H2O + CO2 | cytosol | 4.2.1.1 | SEQ10170.1 | -
rxn06874_c0: reduced ferredoxin:dinitrogen oxidoreductase (ATP-hydrolysing) | N2 + 16 H2O + 16 ATP + 8 Reducedferredoxin => H2 + 16 ADP + 16 Phosphate + 2 NH3 + 6 H+ + 8 Oxidizedferredoxin | cytosol | 1.18.6.1 | SEQ20824.1 | -
rxn05064_c0: carbamate hydro-lyase | Carbamate + 2 H+ => CO2 + NH3 | cytosol | 3.5.1.110, 4.2.1.104 | - | -

Genes: SEQ10170.1, SEQ20824.1